One subsystem of combinedModel (diCenzo-Lab/011_2023_Soybean_FBA), a genome-scale metabolic model of an organism or community that the file does not name: 3 reactions and 1 gene.
The model file names no subsystems; reactions are grouped by the subsystem or pathway that their identifiers have in BiGG, VMH, KEGG or MetaCyc, so a group may be only a fragment of its pathway.

1. Bacteroid_MASOR
   Bacteroid_MNXM244 + Bacteroid_MNXM2 + Bacteroid_MNXM8 <-> Bacteroid_MNXM10 + 2 Bacteroid_MNXM1 + Bacteroid_MNXM477  (cytosol)

2. Bacteroid_PPCOAOR
   Bacteroid_MNXM38 + Bacteroid_MNXM650 <-> Bacteroid_MNXM1 + Bacteroid_MNXM33 + Bacteroid_MNXM86  (cytosol)
   Genes: Bacteroid_blr7270

3. Bacteroid_ACMCT
   Bacteroid_MNXM21 + Bacteroid_MNXM477 <-> Bacteroid_MNXM26 + Bacteroid_MNXM40  (cytosol)

Subsystem: bja00410